One subsystem of cv_C_griseus (natJimenez/eukaryo_methods), a genome-scale metabolic model of an organism or community that the file does not name: 14 reactions and 16 genes.
The model file names no subsystems; reactions are grouped by the subsystem or pathway that their identifiers have in BiGG, VMH, KEGG or MetaCyc, so a group may be only a fragment of its pathway.

- H2O + NAD+ => AMP + 2 H+ + NMN in the cytosol. NAD diphosphatase (EC 3.6.1.22, 3.6.1.9), encoded by EGW04714_1 or EGW04715_1 or EGW10001_1 or EGW12073_1.
- ATP + H+ + NMN => NAD+ + Diphosphate in the cytosol. Nicotinamide-nucleotide adenylyltransferase (EC 2.7.7.1, 2.7.7.18), encoded by EGW08704_1.
- ATP + NAD+ => ADP + H+ + NADP+ in the cytosol. NAD kinase (EC 2.7.1.23), encoded by EGV97557_1 or EGW00338_1.
- ATP + H2O + Nicotinate + 5-Phospho-alpha-D-ribose 1-diphosphate => ADP + Nicotinate D-ribonucleotide + Phosphate + Diphosphate in the cytosol. Nicotinic acid mononucleotide pyrophosphorylase (EC 6.3.4.21), encoded by EGW11700_1.
- ATP + H+ + Nicotinate D-ribonucleotide <=> Deamino-NAD+ + Diphosphate in the cytosol. Nicotinate-nucleotide adenylyltransferase (EC 2.7.7.1, 2.7.7.18), no gene assigned.
- Deamino-NAD+ + H2O => AMP + 2 H+ + Nicotinate D-ribonucleotide in the cytosol. Deamino-NAD+ nucleotidohydrolase (EC 3.6.1.22, 3.6.1.9), encoded by EGW00074_1 or EGW04714_1 or EGW04715_1 or EGW09847_1.
- H2O + Nicotinate D-ribonucleotide => Nicotinate D-ribonucleoside + Phosphate in the cytosol. 5'-nucleotidase (EC 3.1.3.-, 3.1.3.5), encoded by EGW10956_1.
- ATP + Deamino-NAD+ + L-Glutamine + H2O => AMP + L-Glutamate + H+ + NAD+ + Diphosphate in the cytosol. Nicotinate-mononucleotide adenylyltransferase (EC 6.3.5.1), encoded by EGW01926_1.
- Phosphate + N Ribosylnicotinamide <=> H+ + Nicotinamide + Alpha-D-Ribose 1-phosphate in the cytosol. Purine nucleoside phosphorylase (EC 2.4.2.1), encoded by EGW13141_1.
- H+ + Nicotinamide + 5-Phospho-alpha-D-ribose 1-diphosphate => NMN + Diphosphate in the cytosol. NMN synthetase (EC 2.4.2.12), encoded by EGW07127_1.
- H+ + Nicotinate + Alpha-D-Ribose 1-phosphate => Nicotinate D-ribonucleoside + Phosphate in the cytosol. Nucleotide phosphatase (EC 2.4.2.1), encoded by EGW13141_1.
- Dihydroxyacetone phosphate + Iminoaspartate => 2 H2O + Phosphate + Quinolinate in the cytosol. Quinolinate synthase (EC 2.5.1.72), no gene assigned.
- 2 H+ + 5-Phospho-alpha-D-ribose 1-diphosphate + Quinolinate => CO2 + Nicotinate D-ribonucleotide + Diphosphate in the cytosol. Nicotinate-nucleotide diphosphorylase (carboxylating) (EC 2.4.2.19), encoded by EGW09886_1.
- ATP + N Ribosylnicotinamide => ADP + H+ + NMN in the cytosol. Ribosylnicotinamide kinase (EC 2.7.1.22), encoded by EGW03133_1.

Subsystem: Nicotinate and nicotinamide metabolism